Lipoic acid Metabolism in an organism or community that the file does not name
Subsystem of iMT1026 (desmondlun/MOST), a genome-scale metabolic model of an organism or community that the file does not name. It holds 6 reactions.

1. octanoyl-[acp]:protein N6-octanoyltransferase (OACPN6OT)
   Octanoyl-ACP + Apoprotein → H+ + acyl carrier protein + Enzyme N6-(octanoyl)lysine  (mitochondria) Closed in the default model.

2. protein N6-(octanoyl)lysine:sulfur sulfurtransferase (PN6OLST)
   2 S-Adenosyl-L-methionine + Enzyme N6-(octanoyl)lysine + 2 Sulfur → Lipoamide + 2 L-Methionine + 2 5'-Deoxyadenosine  (mitochondria) Closed in the default model.

3. octanoyl-[acp]:sulfur sulfurtransferase (OACPSST)
   2 S-Adenosyl-L-methionine + Octanoyl-ACP + 2 Sulfur → 2 L-Methionine + 2 5'-Deoxyadenosine + Lipoyl-[acp]  (mitochondria) Closed in the default model.

4. lipoyl-[acp]:protein N6-lipoyltransferase (LPACPN6LPT)
   Apoprotein + Lipoyl-[acp] → acyl carrier protein + Lipoamide  (mitochondria) Closed in the default model.

5. ATP:lipoate adenylyltransferase (LPTAYYLT)
   H+ + ATP + Lipoate → Diphosphate + Lipoyl-AMP  (cytosol) Closed in the default model.

6. lipoate protein ligase (LPPROTL)
   Lipoyl-AMP + Apoprotein → 2 H+ + AMP + Protein N6-(lipoyl)lysine  (cytosol) Closed in the default model.